Cholesterol metabolism in Actinobacillus pleuropneumoniae serovar 7 str AP76
Subsystem of AGORA2 Actinobacillus pleuropneumoniae serovar 7 str AP76, a genome-scale metabolic model of Actinobacillus pleuropneumoniae serovar 7 str AP76, version 2.01. It holds 5 reactions and 4 genes.

- Dimethylallyl diphosphate + Isopentenyl diphosphate -> Geranyl diphosphate + Diphosphate in the cytosol. Dimethylallyltranstransferase (EC 2.5.1.1), encoded by unknown gene and APP7_RS10875 and APP7_RS04415 and unknown gene. Rhea 22411; KEGG R01658; MetaNetX MNXR97512.
- Geranyl diphosphate + Isopentenyl diphosphate -> Farnesyl diphosphate + Diphosphate in the cytosol. Geranyltranstransferase (EC 2.5.1.10), encoded by unknown genes and APP7_RS10875 and APP7_RS04415) or APP7_RS04415. Rhea 19364; KEGG R02003; MetaNetX MNXR99634.
- Farnesyl diphosphate + Isopentenyl diphosphate -> 2-trans,6-trans,10-trans-geranylgeranyl diphosphate(3-) + Diphosphate in the cytosol. Farnesyltranstransferase (EC 2.5.1.29), encoded by APP7_RS10875. MetaNetX MNXR55435.
- Farnesyl diphosphate + Isopentenyl diphosphate -> Diphosphate + trans,trans,cis-Geranylgeranyl diphosphate in the cytosol. Farnesyltranstransferase (Trans, Trans, Cis-Geranylgeranyl Diphosphate-Generating) (EC 2.5.1.-), encoded by APP7_RS02230. MetaNetX MNXR99666.
- H+ + NADH + O2 + squalene -> (S)-2,3-epoxysqualene + H2O + NAD+ in the cytosol. Squalene epoxidase (nad[c]), encoded by WP_005616708.1. MetaNetX MNXR4898.

Genes: APP7_RS10875, APP7_RS04415, APP7_RS02230, WP_005616708.1